Glyoxylate and dicarboxylate metabolism - Dolichospermum sp. UKL201
KEGG pathway doz00630
Organism: Dolichospermum sp. UKL201 (Prokaryotes > Bacteria > Cyanobacteriota > Dolichospermum)
Genes are placed on KEGG's reference pathway by orthology. The organism may not use every step.
Only part of this genome's gene assignments is listed here.
Class: Metabolism > Carbohydrate metabolism

## Reactions
- D-Ribulose 1,5-bisphosphate => 2-Phosphoglycolate + 3-Phospho-D-glycerate. D-Ribulose 1,5-bisphosphate + Oxygen <=> 3-Phospho-D-glycerate + 2-Phosphoglycolate (R03140, EC 4.1.1.39). Catalysed by ribulose-bisphosphate carboxylase large chain: HEP80_23840.
- Glycolate + Oxygen <=> Glyoxylate + Hydrogen peroxide (R00475, EC 1.1.3.15). Catalysed by glycolate dehydrogenase FAD-linked subunit: glcD (HEP80_07680); glycolate dehydrogenase iron-sulfur subunit: HEP80_08690.
- Glycine => Ammonia. Glycine + Tetrahydrofolate + NAD+ <=> 5,10-Methylenetetrahydrofolate + Ammonia + CO2 + NADH + H+ (R01221, EC 1.4.1.27). Catalysed by glycine cleavage system P protein (glycine dehydrogenase): gcvP (HEP80_08420); dihydrolipoyl dehydrogenase: lpdA (HEP80_17460); glycine cleavage system T protein (aminomethyltransferase): gcvT (HEP80_15750); glycine cleavage system H protein: gcvH (HEP80_15745).
- Citrate <=> cis-Aconitate. Citrate <=> cis-Aconitate + H2O (R01325, EC 4.2.1.3). Catalysed by aconitate hydratase 2 / 2-methylisocitrate dehydratase: acnB (HEP80_13655).
- cis-Aconitate <=> Isocitrate. Isocitrate <=> cis-Aconitate + H2O (R01900, EC 4.2.1.3). Catalysed by aconitate hydratase 2 / 2-methylisocitrate dehydratase: acnB.
- Glycolate => Glyoxylate. Glycolate + Acceptor <=> Glyoxylate + Reduced acceptor (R00476, EC 1.1.99.14). Catalysed by glycolate dehydrogenase FAD-linked subunit: glcD; glycolate dehydrogenase iron-sulfur subunit: HEP80_08690.
- L-Glutamate => L-Glutamine. ATP + L-Glutamate + Ammonia <=> ADP + Orthophosphate + L-Glutamine (R00253, EC 6.3.1.2). Catalysed by glutamine synthetase: glnA (HEP80_02720).
- L-Glutamine + 2-Oxoglutarate => L-Glutamate. 2 L-Glutamate + 2 Oxidized ferredoxin <=> L-Glutamine + 2-Oxoglutarate + 2 Reduced ferredoxin + 2 H+ (R00021, EC 1.4.7.1). Catalysed by glutamate synthase (ferredoxin): gltB (HEP80_01330).
- Acetate => Acetyl-CoA. ATP + Acetate + CoA <=> AMP + Diphosphate + Acetyl-CoA (R00235, EC 6.2.1.1). Catalysed by acetyl-CoA synthetase: acs (HEP80_17410).
- 4-Hydroxy-2-oxoglutarate <=> Pyruvate + Glyoxylate (R00470, EC 4.1.3.42). Catalysed by 2-dehydro-3-deoxyphosphogluconate aldolase / (4S)-4-hydroxy-2-oxoglutarate aldolase: HEP80_01135.
- N-Formylderivatives => Formate. 10-Formyltetrahydrofolate + H2O <=> Formate + Tetrahydrofolate (R00944, EC 3.5.1.10). Catalysed by formyltetrahydrofolate deformylase: purU (HEP80_05800).

## Modules complete in this genome
- Glycine cleavage system (M00621)
